One subsystem of metaCyc (sthiele/pyasp), a genome-scale metabolic model of an organism or community that the file does not name: 6 reactions.
The model file names no subsystems; reactions are grouped by the subsystem or pathway that their identifiers have in BiGG, VMH, KEGG or MetaCyc, so a group may be only a fragment of its pathway.

1. 4-Methylcatechol:oxygen 1,2-oxidoreductase(decyclizing)
   4-methylcatechol: C7H8O2 + oxygen: O2 ⇌ 3-methyl-cis,cis-muconate: C7H6O4 + 2 H+: H  (CCO-CYTOSOL)

2. 4-Methylmuconolactone lyase (decyclizing)
   3-methyl-cis,cis-muconate: C7H6O4 + H+: H ⇌ 4-methylmuconolactone: C7H7O4  (CCO-CYTOSOL)

3. R09226
   4-methyl-3-oxoadipate-enol-lactone: C7H7O4 + H2O: H2O ⇌ 4-methyl-3-oxoadipate: C7H8O5 + H+: H  (CCO-CYTOSOL)

4. RXN-10085
   4-methyl-3-oxoadipate: C7H8O5 + succinyl-CoA: C25H35N7O19P3S ⇌ 4-methyl-3-oxoadipyl-CoA: C28H39N7O20P3S + succinate: C4H4O4  (CCO-CYTOSOL)

5. RXN-10086
   4-methyl-3-oxoadipyl-CoA: C28H39N7O20P3S + coenzyme A: C21H32N7O16P3S ⇌ methylsuccinyl-CoA: C26H37N7O19P3S + acetyl-CoA: C23H34N7O17P3S  (CCO-CYTOSOL)

6. 3-methyl-5-oxo-2,5-dihydrofuran-2-acetate delta3-delat2-isomerase
   3-methylmuconolactone: C7H7O4 ⇌ 4-methyl-3-oxoadipate-enol-lactone: C7H7O4  (CCO-CYTOSOL)

Subsystem: 4-methylcatechol degradation (ortho cleavage)